AGORA2 Porphyromonadaceae nov ERR2221201: Starch and sucrose metabolism
Organism: Porphyromonadaceae nov ERR2221201
10 reactions and 9 genes.
Reactions are grouped by the subsystem they have in other AGORA2 strains.

1. Amylomaltase (maltotriose) (AMALT1), EC 2.4.1.25
   Maltose + maltotriose → D-glucose + Maltotetraose  (cytoplasm)
   Genes: ERR2221201.contigs.RAST.CDS.2177

2. beta-glucosidase (methyl-alpha-D-glucoside) (MADGBG), EC 3.2.1.21
   Water + alpha-Methyl-D-glucoside ⇌ D-glucose + methanol  (cytoplasm)
   Genes: ERR2221201.contigs.RAST.CDS.2775 or ERR2221201.contigs.RAST.CDS.2517 or ERR2221201.contigs.RAST.CDS.672

3. beta-glucosidase (MBDGBG), EC 3.2.1.21
   Water + beta-Methylglucoside ⇌ D-glucose + methanol  (cytoplasm)
   Genes: ERR2221201.contigs.RAST.CDS.672 or ERR2221201.contigs.RAST.CDS.2517 or ERR2221201.contigs.RAST.CDS.2775

4. Amylomaltase (maltotetraose) (AMALT2), EC 2.4.1.25
   Maltose + Maltotetraose → D-glucose + maltopentaose  (cytoplasm)
   Genes: ERR2221201.contigs.RAST.CDS.2177

5. Amylomaltase (maltopentaose) (AMALT3), EC 2.4.1.25
   Maltose + maltopentaose → D-glucose + Maltohexaose  (cytoplasm)
   Genes: ERR2221201.contigs.RAST.CDS.2177

6. Amylomaltase (maltohexaose) (AMALT4), EC 2.4.1.25
   Maltose + Maltohexaose → D-glucose + maltoheptaose  (cytoplasm)
   Genes: ERR2221201.contigs.RAST.CDS.2177

7. 1,4-beta-D-Glucan glucohydrolase (BGLA), EC 3.2.1.21
   cellobiose + Water → 2 D-glucose  (cytoplasm)
   Genes: ERR2221201.contigs.RAST.CDS.2775 or ERR2221201.contigs.RAST.CDS.2517 or ERR2221201.contigs.RAST.CDS.672

8. glycogen phosphorylase (GLCP)
   Glycogen + hydrogenphosphate → D-Glucose 1-phosphate  (cytoplasm)
   Genes: ERR2221201.contigs.RAST.CDS.2682

9. Glucose-1-phosphate cytidylyltransferase (EC 2.7.7.33) (G1PCT)
   CTP + D-Glucose 1-phosphate + proton ⇌ CDPglucose + Diphosphate  (cytoplasm)
   Genes: ERR2221201.contigs.RAST.CDS.1685

10. Alpha-Glucosidase (MALT), EC 3.2.1.20
   Water + Maltose → 2 D-glucose  (cytoplasm)
   Genes: ERR2221201.contigs.RAST.CDS.2460 or ERR2221201.contigs.RAST.CDS.2796 or ERR2221201.contigs.RAST.CDS.1862

Genes: ERR2221201.contigs.RAST.CDS.2177, ERR2221201.contigs.RAST.CDS.2775, ERR2221201.contigs.RAST.CDS.2517, ERR2221201.contigs.RAST.CDS.672, ERR2221201.contigs.RAST.CDS.1685, ERR2221201.contigs.RAST.CDS.2682, ERR2221201.contigs.RAST.CDS.2460, ERR2221201.contigs.RAST.CDS.2796, ERR2221201.contigs.RAST.CDS.1862